One subsystem of Lactobacillus ruminis strain GRL1172 (Tjmoutinho/Lactobacillus), a genome-scale metabolic model of Ligilactobacillus ruminis: 3 reactions and 1 gene.
The model file names no subsystems; reactions are grouped by the subsystem or pathway that their identifiers have in BiGG, VMH, KEGG or MetaCyc, so a group may be only a fragment of its pathway.

1. rxn07875, EC 1.2.1.-, 1.2.1.86
   H2O + NAD + Geranial <-> NADH + 2 H+ + Geranic acid  (cytosol)
   Genes: 1623_._15_._peg_._295

2. rxn07876, EC 1.2.1.-
   H2O + NAD + (R)-(+)-Citronellal <-> NADH + 2 H+ + Citronellate  (cytosol)
   Genes: 1623_._15_._peg_._295

3. rxn07885, EC 1.2.1.-
   H2O + NAD + (S)-(-)-Citronellal <-> NADH + 2 H+ + Citronellate  (cytosol)
   Genes: 1623_._15_._peg_._295

Subsystem: Geraniol degradation